Pseudomonas putida KT2440 merged with RP_model_1_4 (brsynth/rptools): kegg:Carbon metabolism
Organism: Pseudomonas putida KT2440
58 reactions and 92 genes.

- H(+) + malonyl-CoA + ADP + phosphate ⇌ acetyl-CoA + ATP + hydrogencarbonate in the cytoplasm. R1BD00C68 (EC 6.4.1.2), encoded by ACCA_PSEPK and ACCD_PSEPK and Q88QD5_PSEPK and Q88QD6_PSEPK.
- diphosphate + AMP + acetyl-CoA ⇌ CoA + acetate + ATP in the cytoplasm. R3662C7FC (EC 6.2.1.1), encoded by ACSA1_PSEPK or ACSA2_PSEPK.
- acetate + ATP ⇌ acetyl phosphate + ADP in the cytoplasm. R3E60B554 (EC 2.7.2.1, 2.7.2.15), no gene assigned.
- CoA + acetyl phosphate ⇌ acetyl-CoA + phosphate in the cytoplasm. REA1C9317 (EC 2.3.1.8), encoded by PTA_PSEPK.
- CoA + acetoacetyl-CoA ⇌ 2 acetyl-CoA in the cytoplasm. R43732CB3_2 (EC 2.3.1.9), encoded by Q88L84_PSEPK.
- H2O + acetyl-CoA + glyoxylate → H(+) + CoA + (S)-malate in the cytoplasm. R59C3623B (EC 2.3.3.9), encoded by MASZ_PSEPK.
- H(+) + NADH + oxaloacetate ⇌ NAD(+) + (S)-malate in the cytoplasm. R29CE564 (EC 1.1.1.299, 1.1.1.37), encoded by MDH_PSEPK.
- CoA + 2-oxoglutarate + NAD(+) → NADH + CO2 + succinyl-CoA in the cytoplasm. R4AB610A3 (EC 1.2.1.52, 1.2.4.2, 1.8.1.4, 2.3.1.61), encoded by Q88FA9_PSEPK and Q88FB0_PSEPK and Q88FB1_PSEPK.
- CoA + succinate + ATP ⇌ ADP + phosphate + succinyl-CoA in the cytoplasm. RA3DDFF9E (EC 6.2.1.5), encoded by Q88FB3_PSEPK and SUCC_PSEPK.
- D-glycerate + NAD(+) ⇌ H(+) + NADH + 3-hydroxypyruvate in the cytoplasm. R5B628301 (EC 1.1.1.26, 1.1.1.29, 1.1.1.81), encoded by Q88PT6_PSEPK.
- NAD(+) + (S)-malate → NADH + CO2 + pyruvate in the cytoplasm. R841CD691 (EC 1.1.1.38, 1.1.1.39), encoded by Q88CU5_PSEPK.
- H2O + pyruvate + ATP → 2 H(+) + AMP + phosphoenolpyruvate + phosphate in the cytoplasm. R269FD9C3 (EC 2.7.9.2), encoded by Q88L53_PSEPK.
- H(+) + ADP + phosphoenolpyruvate → pyruvate + ATP in the cytoplasm. RC978DBA (EC 2.7.1.40), encoded by Q88EZ9_PSEPK or Q88N54_PSEPK.
- pyruvate + ATP + hydrogencarbonate → H(+) + oxaloacetate + ADP + phosphate in the cytoplasm. R726C5D38 (EC 6.4.1.1), encoded by Q88C36_PSEPK.
- 2-oxoglutarate + L-aspartate ⇌ oxaloacetate + L-glutamate in the cytoplasm. R57BBA729 (EC 2.6.1.1), encoded by Q88GK0_PSEPK.
- H2O + acetyl-CoA + oxaloacetate → H(+) + CoA + citrate in the cytoplasm. RFA5C4F15 (EC 2.3.3.1, 2.3.3.16, 2.3.3.3), encoded by Q88FA4_PSEPK.
- citrate ⇌ isocitrate in the cytoplasm. REEB83731 (EC 4.2.1.3), encoded by Q88KF1_PSEPK or Q88L24_PSEPK.
- CO2 + 2-oxoglutarate + NADPH ⇌ NADP(+) + isocitrate in the cytoplasm. RA43CA1FF (EC 1.1.1.42), encoded by Q88FS1_PSEPK or Q88FS2_PSEPK.
- (6R)-5,10-methylenetetrahydrofolate + NADP(+) ⇌ 5,10-methenyltetrahydrofolate + NADPH in the cytoplasm. R543D9FD7 (EC 1.5.1.5), encoded by FOLD1_PSEPK or FOLD2_PSEPK.
- H(+) + (6S)-10-formyltetrahydrofolate ⇌ H2O + 5,10-methenyltetrahydrofolate in the cytoplasm. R96290CDA (EC 1.5.1.15, 3.5.4.9), encoded by FOLD1_PSEPK or FOLD2_PSEPK.
- H(+) + NH4(+) + 2-oxoglutarate + NADPH ⇌ H2O + NADP(+) + L-glutamate in the cytoplasm. RA9996BE5 (EC 1.4.1.13, 1.4.1.3, 1.4.1.4), encoded by Q88Q23_PSEPK.
- NADP(+) + beta-D-glucose 6-phosphate → H(+) + 6-phospho-D-glucono-1,5-lactone + NADPH in the cytoplasm. RD7AE4A96 (EC 1.1.1.363, 1.1.1.49), encoded by Q88P31_PSEPK.
- H2O + 6-phospho-D-glucono-1,5-lactone → H(+) + 6-phospho-D-gluconate in the cytoplasm. R3BABACC5 (EC 3.1.1.31), encoded by Q88P30_PSEPK.
- 6-phospho-D-gluconate → H2O + 2-dehydro-3-deoxy-6-phospho-D-gluconate in the cytoplasm. R2AC56194 (EC 4.2.1.12), encoded by Q88P43_PSEPK.
- 2-dehydro-3-deoxy-6-phospho-D-gluconate → pyruvate + D-glyceraldehyde 3-phosphate in the cytoplasm. R6BE75EA (EC 4.1.2.14, 4.1.2.55), encoded by Q88P29_PSEPK.
- NH4(+) + pyruvate ⇌ L-serine in the cytoplasm. R8B7D9DD0_1 (EC 4.3.1.15, 4.3.1.17, 4.3.1.19), encoded by Q88I57_PSEPK or Q88P66_PSEPK or Q88R37_PSEPK.
- (6R)-5,10-methylenetetrahydrofolate + H2O + glycine ⇌ L-serine + (6S)-5,6,7,8-tetrahydrofolate in the cytoplasm. R33AD4AE6 (EC 2.1.2.1), encoded by GLYA1_PSEPK or GLYA2_PSEPK.
- CoA + O-acetyl-L-serine ⇌ acetyl-CoA + L-serine in the cytoplasm. R5F46211E (EC 2.3.1.30), encoded by Q88PL0_PSEPK.
- NH4(+) + pyruvate ⇌ L-serine in the cytoplasm. R8B7D9DD0_2 (EC 4.3.1.15, 4.3.1.17, 4.3.1.19), encoded by Q88CN1_PSEPK or Q88HB4_PSEPK.
- glycine + (6S)-5,6,7,8-tetrahydrofolate + NAD(+) → NADH + CO2 + NH4(+) + (6R)-5,10-methylenetetrahydrofolate in the cytoplasm. RE55038BE_2 (EC 1.4.4.2, 1.8.1.4, 2.1.2.10), encoded by (GCSH1_PSEPK and GCSP1_PSEPK and Q88FB1_PSEPK and Q88P67_PSEPK) or (GCSH2_PSEPK and GCSP2_PSEPK and GCST_PSEPK and Q88FB1_PSEPK).
- CO2 + NH4(+) + ATP ⇌ 2 H(+) + carbamoyl phosphate + ADP in the cytoplasm. R1D273CBA (EC 2.7.2.2), encoded by Q88P54_PSEPK.
- NADH + CO2 + NH4(+) + (6R)-5,10-methylenetetrahydrofolate → glycine + (6S)-5,6,7,8-tetrahydrofolate + NAD(+) in the cytoplasm. RE55038BE_1 (EC 1.4.4.2, 1.8.1.4, 2.1.2.10), encoded by GCST_PSEPK or Q88P67_PSEPK.
- H(+) + NADH + 3-phospho-D-glyceroyl phosphate ⇌ D-glyceraldehyde 3-phosphate + NAD(+) + phosphate in the cytoplasm. R95BAE1CE (EC 1.2.1.12, 1.2.1.59), encoded by Q88P44_PSEPK.
- D-glyceraldehyde 3-phosphate ⇌ dihydroxyacetone phosphate in the cytoplasm. R9FED80B1 (EC 5.3.1.1), encoded by TPIS_PSEPK.
- D-fructose 1,6-bisphosphate ⇌ D-glyceraldehyde 3-phosphate + dihydroxyacetone phosphate in the cytoplasm. RAFECFB27 (EC 4.1.2.13), encoded by Q88D67_PSEPK.
- 3-phospho-D-glycerate + NAD(+) ⇌ H(+) + NADH + 3-phosphonooxypyruvate in the cytoplasm. RD7E92D69 (EC 1.1.1.95), encoded by Q88CM5_PSEPK.
- 2-oxoglutarate + O-phospho-L-serine ⇌ 3-phosphonooxypyruvate + L-glutamate in the cytoplasm. RB032AF38 (EC 2.6.1.52), encoded by SERC_PSEPK.
- 2-oxoglutarate + L-alanine ⇌ pyruvate + L-glutamate in the cytoplasm. R98D4EF19 (EC 2.6.1.2), no gene assigned.
- CoA + pyruvate + NAD(+) → NADH + CO2 + acetyl-CoA in the cytoplasm. RE3ABD960 (EC 1.2.1.51, 1.2.4.1, 1.8.1.4, 2.3.1.12), encoded by (Q88C17_PSEPK and Q88QZ5_PSEPK and Q88QZ6_PSEPK) or (Q88FB1_PSEPK and Q88QZ5_PSEPK and Q88QZ6_PSEPK).
- (3S)-hydroxybutanoyl-CoA + NAD(+) → H(+) + NADH + acetoacetyl-CoA in the cytoplasm. RDE884053 (EC 1.1.1.35), encoded by FADB_PSEPK or Q88KS5_PSEPK.
- CoA + acetoacetyl-CoA → 2 acetyl-CoA in the cytoplasm. R43732CB3_1 (EC 2.3.1.9), encoded by FADA_PSEPK or Q88KS4_PSEPK.
- formate + NAD(+) → NADH + CO2 in the cytoplasm. RF6B79438 (EC 1.2.1.2), encoded by (FDHE_PSEPK and Q88QK0_PSEPK and Q88QK1_PSEPK) or (Q88KV3_PSEPK and Q88KV4_PSEPK and Q88KV5_PSEPK and Q88KV6_PSEPK).
- 6-phospho-D-gluconate + NADP(+) → CO2 + D-ribulose 5-phosphate + NADPH in the cytoplasm. RE3198A0B (EC 1.1.1.351, 1.1.1.44), encoded by Q88FP6_PSEPK.
- D-ribulose 5-phosphate ⇌ D-xylulose 5-phosphate in the cytoplasm. R243773E7 (EC 5.1.3.1), encoded by Q88QS3_PSEPK.
- isocitrate → succinate + glyoxylate in the cytoplasm. RC196FD81 (EC 4.1.3.1), encoded by Q88FI0_PSEPK.
- 2-phospho-D-glycerate ⇌ H2O + phosphoenolpyruvate in the cytoplasm. RD3DAA704 (EC 4.2.1.11), encoded by ENO_PSEPK.
- CO2 + H2O + phosphoenolpyruvate → H(+) + oxaloacetate + phosphate in the cytoplasm. RE9BEE912 (EC 4.1.1.31), encoded by CAPP_PSEPK.
- H2O + fumarate ⇌ (S)-malate in the cytoplasm. RED78552D (EC 4.2.1.2), encoded by FUMC_PSEPK or Q88PA6_PSEPK or Q88PF3_PSEPK.
- H(+) + butanoyl-CoA + FAD ⇌ (2E)-butenoyl-CoA + FADH2 in the cytoplasm. R42400B98 (EC 1.3.3.6, 1.3.8.1, 1.3.8.7, 1.3.99.-, 1.3.99.3), encoded by Q88KS3_PSEPK or Q88LN6_PSEPK.
- H2O + (2E)-butenoyl-CoA ⇌ (3S)-hydroxybutanoyl-CoA in the cytoplasm. R2460D271 (EC 4.2.1.150, 4.2.1.17, 4.2.1.55), encoded by FADB_PSEPK or Q88KS2_PSEPK.
- D-glycerate + ATP → H(+) + 3-phospho-D-glycerate + ADP in the cytoplasm. R4ED37718 (EC 2.7.1.31), encoded by Q88I24_PSEPK.
- 3-phospho-D-glycerate ⇌ 2-phospho-D-glycerate in the cytoplasm. R435A649E (EC 5.4.2.1, 5.4.2.11, 5.4.2.12), encoded by GPMI_PSEPK.
- 3-phospho-D-glycerate + ATP ⇌ 3-phospho-D-glyceroyl phosphate + ADP in the cytoplasm. RFDE90BF1 (EC 2.7.2.3), encoded by PGK_PSEPK.
- glycolate + O2 → H2O2 + glyoxylate in the cytoplasm. R72045B55 (EC 1.1.3.15), encoded by Q88GH6_PSEPK and Q88GH7_PSEPK and Q88GH8_PSEPK.
- O-acetyl-L-serine + hydrogen sulfide → acetate + L-cysteine in the cytoplasm. RA0B9C5E6 (EC 2.5.1.47, 2.5.1.65), encoded by Q88E95_PSEPK or Q88MC0_PSEPK.
- ATP + D-gluconate → H(+) + 6-phospho-D-gluconate + ADP in the cytoplasm. RB17E351B (EC 2.7.1.12), encoded by Q88HE4_PSEPK.
- H2O + O-phospho-L-serine → L-serine + phosphate in the cytoplasm. RD5D4BE96 (EC 3.1.3.3), encoded by Q88DB8_PSEPK.
- 2 H2O2 → 2 H2O + O2 in the cytoplasm. RFB293AAE (EC 1.11.1.21, 1.11.1.6), encoded by Q88IW2_PSEPK or Q88QK9_PSEPK or Q88RL4_PSEPK.

Genes: ACCA_PSEPK, ACCD_PSEPK, Q88QD5_PSEPK, Q88QD6_PSEPK, Q88P54_PSEPK, Q88QS3_PSEPK, FADB_PSEPK, Q88KS2_PSEPK, Q88L53_PSEPK, MDH_PSEPK, Q88P43_PSEPK, GLYA1_PSEPK, GLYA2_PSEPK, ACSA1_PSEPK, ACSA2_PSEPK, Q88P30_PSEPK, Q88KS3_PSEPK, Q88LN6_PSEPK, GPMI_PSEPK, FADA_PSEPK, Q88KS4_PSEPK, Q88L84_PSEPK, Q88FA9_PSEPK, Q88FB0_PSEPK, Q88FB1_PSEPK, Q88I24_PSEPK, FOLD1_PSEPK, FOLD2_PSEPK, Q88GK0_PSEPK, MASZ_PSEPK, Q88PT6_PSEPK, Q88PL0_PSEPK, Q88P29_PSEPK, Q88GH6_PSEPK, Q88GH7_PSEPK, Q88GH8_PSEPK, Q88C36_PSEPK, Q88CU5_PSEPK, Q88I57_PSEPK, Q88P66_PSEPK, Q88R37_PSEPK, Q88CN1_PSEPK, Q88HB4_PSEPK, Q88P44_PSEPK, TPIS_PSEPK, Q88E95_PSEPK, Q88MC0_PSEPK, Q88FB3_PSEPK, SUCC_PSEPK, Q88FS1_PSEPK, Q88FS2_PSEPK, Q88Q23_PSEPK, Q88D67_PSEPK, SERC_PSEPK, Q88HE4_PSEPK, Q88FI0_PSEPK, Q88EZ9_PSEPK, Q88N54_PSEPK, ENO_PSEPK, Q88DB8_PSEPK, Q88P31_PSEPK, Q88CM5_PSEPK, Q88KS5_PSEPK, Q88FP6_PSEPK, Q88C17_PSEPK, Q88QZ5_PSEPK, Q88QZ6_PSEPK, GCST_PSEPK, Q88P67_PSEPK, GCSH1_PSEPK, GCSP1_PSEPK, GCSH2_PSEPK, GCSP2_PSEPK, CAPP_PSEPK, PTA_PSEPK, FUMC_PSEPK, Q88PA6_PSEPK, Q88PF3_PSEPK, Q88KF1_PSEPK, Q88L24_PSEPK, FDHE_PSEPK, Q88QK0_PSEPK, Q88QK1_PSEPK, Q88KV3_PSEPK, Q88KV4_PSEPK, Q88KV5_PSEPK, Q88KV6_PSEPK, Q88FA4_PSEPK, Q88IW2_PSEPK, Q88QK9_PSEPK, Q88RL4_PSEPK, PGK_PSEPK